One subsystem of AGORA2 Campylobacter jejuni subsp jejuni NCTC 11168 BN148, a genome-scale metabolic model of Campylobacter jejuni subsp jejuni NCTC 11168 BN148, version 2.01: 9 reactions and 7 genes.

1. ATP:2-deoxy-5-hydroxymethylcytidine-5-diphosphate phosphotransferase
   2-Deoxy-5-hydroxymethylcytidine-5-diphosphate + ATP <-> 2-Deoxy-5-hydroxymethylcytidine-5-triphosphate + ADP  (cytosol)
   Genes: WP_002858685.1

2. Cytidine Deaminase, EC 3.5.4.5
   Cytidine + Water + proton -> Ammonium + Uridine  (cytosol)
   Genes: BN148_RS04235

3. Deoxycytidine Deaminase, EC 3.5.4.5
   Deoxycytidine + Water + proton -> Deoxyuridine + Ammonium  (cytosol)
   Genes: BN148_RS04235

4. Dihydropyrimidinase (5, 6-Dihydrouracil), EC 3.5.2.2
   5,6-dihydrouracil + Water -> N-carbamoyl-beta-alaninate + proton  (cytosol)
   Genes: BN148_RS01435

5. DUTP Diphosphatase, EC 3.6.1.-, 3.6.1.23, 3.6.1.9
   dUTP + Water -> dUMP + proton + Diphosphate  (cytosol)
   Genes: BN148_RS01030 or WP_002836742.1

6. 5-Nucleotidase (dUMP), EC 3.1.3.5, 3.1.3.89
   dUMP + Water -> Deoxyuridine + hydrogenphosphate  (cytosol)
   Genes: BN148_RS01405

7. 5, 6-Dihydrouracil:NAD+ Oxidoreductase, EC 1.3.1.1
   5,6-dihydrouracil + Nicotinamide adenine dinucleotide -> proton + Nicotinamide adenine dinucleotide - reduced + uracil  (cytosol)
   Genes: WP_002864662.1

8. 5, 6-Dihydrothymine:NAD+ Oxidoreductase, EC 1.3.1.1
   proton + Nicotinamide adenine dinucleotide - reduced + Thymine -> 5,6-dihydrothymine + Nicotinamide adenine dinucleotide  (cytosol)
   Genes: WP_002864662.1

9. Dihydropyrimidinase (Dihydrothymine), EC 3.5.2.2
   5,6-dihydrothymine + Water -> 3-Ureidoisobutyrate + proton  (cytosol)
   Genes: BN148_RS01435

Genes: WP_002858685.1, BN148_RS04235, BN148_RS01435, BN148_RS01030, WP_002836742.1, BN148_RS01405, WP_002864662.1

Subsystem: Pyrimidine catabolism